# Metabolic pathways - Neobacillus drentensis (part 7 of 9)
KEGG pathway ndt01100
Organism: Neobacillus drentensis (Prokaryotes > Bacteria > Bacilli > Neobacillus)
Derived from the reference map by orthology, which does not show that the pathway is active here.

Further reactions:
- 3',5'-Cyclic AMP <=> AMP. 3',5'-Cyclic AMP + H2O <=> AMP (R00191, EC 3.1.4.17). Catalysed by 3',5'-cyclic-nucleotide phosphodiesterase: L1999_19070.
- dATP <=> dADP. dATP + Pyruvate <=> dADP + Phosphoenolpyruvate (R01138, EC 2.7.1.40). Catalysed by pyruvate kinase: L1999_15745, pyk.
- dADP <=> dAMP. ATP + dAMP <=> ADP + dADP (R01547, EC 2.7.4.3). Catalysed by adenylate kinase: L1999_00785.
- dAMP <=> Deoxyadenosine. dAMP + H2O <=> Deoxyadenosine + Orthophosphate (R02088, EC 3.1.3.5). Catalysed by 2',3'-cyclic-nucleotide 2'-phosphodiesterase / 3'-nucleotidase / 5'-nucleotidase: L1999_25650.
- Deoxyadenosine <=> Adenine. Deoxyadenosine + Orthophosphate <=> Adenine + 2-Deoxy-D-ribose 1-phosphate (R02557, EC 2.4.2.1). Catalysed by purine-nucleoside phosphorylase: L1999_20930; purine-nucleoside phosphorylase: deoD.
- Methanesulfonic acid <=> Sulfite. Methanesulfonic acid + Reduced FMN + Oxygen <=> FMN + Sulfite + H2O + Formaldehyde (R10206, EC 1.14.14.34, 1.14.14.5). Catalysed by FMN reductase: ssuE (L1999_10795).
- L-Methionine <=> L-Methionine S-oxide. L-Methionine + Thioredoxin disulfide + H2O <=> L-Methionine S-oxide + Thioredoxin (R02025, EC 1.8.4.14). Catalysed by L-methionine (R)-S-oxide reductase: L1999_23230.
- Cob(I)yrinate a,c diamide <=> Adenosyl cobyrinate a,c diamide. Cob(I)yrinate a,c diamide + ATP <=> Adenosyl cobyrinate a,c diamide + Triphosphate (R05220, EC 2.5.1.17). Catalysed by cob(I)alamin adenosyltransferase: L1999_05245, L1999_09780.
- 1-(5'-Phosphoribosyl)-5-amino-4-imidazolecarboxamide <=> 5-Amino-4-imidazolecarboxyamide. 1-(5'-Phosphoribosyl)-5-amino-4-imidazolecarboxamide + Diphosphate <=> 5-Amino-4-imidazolecarboxyamide + 5-Phospho-alpha-D-ribose 1-diphosphate (R04378, EC 2.4.2.7). Catalysed by adenine phosphoribosyltransferase: L1999_22290.
- Hypoxanthine <=> Adenine. Adenine + H2O <=> Hypoxanthine + Ammonia (R01244, EC 3.5.4.2). Catalysed by adenine deaminase: L1999_01680, L1999_02235, ade (L1999_04160).
- Hypoxanthine <=> Deoxyinosine. Deoxyinosine + Orthophosphate <=> Hypoxanthine + 2-Deoxy-D-ribose 1-phosphate (R02748, EC 2.4.2.1). Catalysed by purine-nucleoside phosphorylase: L1999_20930; purine-nucleoside phosphorylase: deoD.
- IMP <=> Hypoxanthine. IMP + Diphosphate <=> Hypoxanthine + 5-Phospho-alpha-D-ribose 1-diphosphate (R01132, EC 2.4.2.8). Catalysed by hypoxanthine phosphoribosyltransferase: hpt.
- IMP <=> GMP. IMP + Ammonia + NADP+ <=> GMP + NADPH + H+ (R01134, EC 1.7.1.7). Catalysed by GMP reductase: guaC (L1999_18295).
- Dimethylallyl diphosphate <=> tRNA containing 6-isopentenyladenosine. Dimethylallyl diphosphate + tRNA adenine <=> Diphosphate + tRNA containing 6-isopentenyladenosine (R01122, EC 2.5.1.75). Catalysed by tRNA dimethylallyltransferase: miaA (L1999_09205).
- 3-Methyl-2-oxobutanoic acid <=> L-Valine. L-Valine + H2O + NAD+ <=> 3-Methyl-2-oxobutanoic acid + Ammonia + NADH + H+ (R01434, EC 1.4.1.9). Catalysed by leucine dehydrogenase: bcd (L1999_21160).
- 3-Methyl-2-oxobutanoic acid <=> [Dihydrolipoyllysine-residue (2-methylpropanoyl)transferase] S-(2-methylpropanoyl)dihydrolipoyllysine. 3-Methyl-2-oxobutanoic acid + Enzyme N6-(lipoyl)lysine <=> [Dihydrolipoyllysine-residue (2-methylpropanoyl)transferase] S-(2-methylpropanoyl)dihydrolipoyllysine + CO2 (R01701, EC 1.2.4.4). Catalysed by 2-oxoisovalerate dehydrogenase E1 component subunit alpha: L1999_21145; 2-oxoisovalerate dehydrogenase E1 component subunit beta: L1999_21140.
- 2-Oxobutanoate <=> Propanoyl-CoA. 2 Oxidized ferredoxin + 2-Oxobutanoate + CoA <=> 2 Reduced ferredoxin + Propanoyl-CoA + CO2 + 2 H+ (R01199, EC 1.2.7.1). Catalysed by pyruvate ferredoxin oxidoreductase alpha subunit: L1999_07630, L1999_16570; pyruvate ferredoxin oxidoreductase gamma subunit: L1999_07625, L1999_16565.
- 2-Oxobutanoate <=> Propanoyl-CoA. 2-Oxobutanoate + CoA <=> Propanoyl-CoA + Formate (R06987, EC 2.3.1.54). Catalysed by formate C-acetyltransferase: pflB.
- 2-Oxobutanoate <=> 2-(alpha-Hydroxypropyl)thiamine diphosphate. 2-Oxobutanoate + Thiamin diphosphate <=> 2-(alpha-Hydroxypropyl)thiamine diphosphate + CO2 (R10996, EC 1.2.4.4). Catalysed by 2-oxoisovalerate dehydrogenase E1 component subunit alpha: L1999_21145; 2-oxoisovalerate dehydrogenase E1 component subunit beta: L1999_21140.
- 2-(alpha-Hydroxypropyl)thiamine diphosphate <=> Enzyme N6-(S-propyldihydrolipoyl)lysine. 2-(alpha-Hydroxypropyl)thiamine diphosphate + Enzyme N6-(lipoyl)lysine <=> Enzyme N6-(S-propyldihydrolipoyl)lysine + Thiamin diphosphate (R10997, EC 1.2.4.4). Catalysed by 2-oxoisovalerate dehydrogenase E1 component subunit alpha: L1999_21145; 2-oxoisovalerate dehydrogenase E1 component subunit beta: L1999_21140.
- (S)-3-Methyl-2-oxopentanoic acid <=> L-Isoleucine. L-Isoleucine + NAD+ + H2O <=> (S)-3-Methyl-2-oxopentanoic acid + Ammonia + NADH + H+ (R02196, EC 1.4.1.9). Catalysed by leucine dehydrogenase: bcd.
- (S)-3-Methyl-2-oxopentanoic acid <=> [Dihydrolipoyllysine-residue (2-methylpropanoyl)transferase] S-(2-methylbutanoyl)dihydrolipoyllysine. (S)-3-Methyl-2-oxopentanoic acid + Enzyme N6-(lipoyl)lysine <=> [Dihydrolipoyllysine-residue (2-methylpropanoyl)transferase] S-(2-methylbutanoyl)dihydrolipoyllysine + CO2 (R04225, EC 1.2.4.4). Catalysed by 2-oxoisovalerate dehydrogenase E1 component subunit alpha: L1999_21145; 2-oxoisovalerate dehydrogenase E1 component subunit beta: L1999_21140.
- (S)-2-Methylbutanoyl-CoA <=> [Dihydrolipoyllysine-residue (2-methylpropanoyl)transferase] S-(2-methylbutanoyl)dihydrolipoyllysine. (S)-2-Methylbutanoyl-CoA + Enzyme N6-(dihydrolipoyl)lysine <=> CoA + [Dihydrolipoyllysine-residue (2-methylpropanoyl)transferase] S-(2-methylbutanoyl)dihydrolipoyllysine (R03174, EC 2.3.1.168). Catalysed by 2-oxoisovalerate dehydrogenase E2 component (dihydrolipoyl transacylase): L1999_21135.
- alpha-D-Glucose <=> D-Fructose (R00878, EC 5.3.1.5). Catalysed by xylose isomerase: xylA (L1999_24435).
- D-Fructose <=> D-Fructose 6-phosphate. ATP + D-Fructose <=> ADP + D-Fructose 6-phosphate (R00760, EC 2.7.1.4). Catalysed by fructokinase: L1999_03060, L1999_03190, L1999_04080, L1999_16645, L1999_24555, L1999_27005, L1999_27285, L1999_27475, L1999_27560.
- D-Fructose 1-phosphate <=> Glycerone phosphate. D-Fructose 1-phosphate <=> Glycerone phosphate + D-Glyceraldehyde (R02568, EC 4.1.2.13). Catalysed by fructose-bisphosphate aldolase, class II: L1999_27565, L1999_27570, L1999_28635.
- D-Fructose 1-phosphate <=> D-Fructose 1,6-bisphosphate. ATP + D-Fructose 1-phosphate <=> ADP + D-Fructose 1,6-bisphosphate (R13203, EC 2.7.1.56). Catalysed by 1-phosphofructokinase: pfkB (L1999_03770).
- D-Mannose <=> D-Mannose 6-phosphate. Protein N(pi)-phospho-L-histidine + D-Mannose <=> Protein histidine + D-Mannose 6-phosphate (R02630, EC 2.7.1.191). Catalysed by mannose PTS system EIIA component: L1999_13955, L1999_14060, L1999_27175; mannose PTS system EIIC component: L1999_13965, L1999_14070, L1999_27165.
- D-Fructose <=> D-Fructose 1-phosphate. Protein N(pi)-phospho-L-histidine + D-Fructose <=> Protein histidine + D-Fructose 1-phosphate (R03232, EC 2.7.1.202). Catalysed by fructose PTS system EIIA component: L1999_27585; fructose PTS system EIIB component: L1999_27580; fructose PTS system EIIBC or EIIC component: L1999_03765, L1999_27575.
- alpha-D-Glucose <=> beta-D-Glucose (R01602, EC 5.1.3.3). Catalysed by aldose 1-epimerase: L1999_02660, L1999_24100.
- beta-D-Glucose <=> beta-D-Glucose 6-phosphate. ATP + beta-D-Glucose <=> ADP + beta-D-Glucose 6-phosphate (R01600, EC 2.7.1.2). Catalysed by glucokinase: L1999_10960.
- alpha-D-Glucose <=> Dextrin. Dextrin + H2O <=> D-Glucose + Dextrin (R01791, EC 3.2.1.10). Catalysed by oligo-1,6-glucosidase: L1999_13345.
- alpha-D-Glucose 6-phosphate <=> alpha-D-Glucose. Protein N(pi)-phospho-L-histidine + D-Glucose <=> Protein histidine + alpha-D-Glucose 6-phosphate (R02738, EC 2.7.1.199). Catalysed by sugar PTS system EIIA component: L1999_03170; glucose PTS system EIICBA or EIICB component: ptsG (L1999_01850).
- CTP <=> CMP. CTP + H2O <=> CMP + Diphosphate (R00515, EC 3.6.1.-). Catalysed by nucleoside triphosphate pyrophosphatase: L1999_22475.
- CMP <=> Cytidine. CMP + H2O <=> Cytidine + Orthophosphate (R00511, EC 3.1.3.5). Catalysed by 2',3'-cyclic-nucleotide 2'-phosphodiesterase / 3'-nucleotidase / 5'-nucleotidase: L1999_25650.
- Cytidine <=> Uridine. Cytidine + H2O <=> Uridine + Ammonia (R01878, EC 3.5.4.5). Catalysed by cytidine deaminase: L1999_21790, L1999_27115.
- Cytidine <=> Cytosine. Cytidine + Orthophosphate <=> Cytosine + alpha-D-Ribose 1-phosphate (R02296, EC 2.4.2.2). Catalysed by pyrimidine-nucleoside phosphorylase: L1999_20925, L1999_27120.
- CMP <=> Cytidine. ATP + Cytidine <=> ADP + CMP (R00513, EC 2.7.1.48). Catalysed by uridine kinase: L1999_14740, udk (L1999_22145).
- CMP <=> Cytidine. UTP + Cytidine <=> UDP + CMP (R00516). Catalysed by uridine kinase: L1999_14740, udk.
- CMP <=> Cytidine. GTP + Cytidine <=> GDP + CMP (R00517, EC 2.7.1.48). Catalysed by uridine kinase: L1999_14740, udk.
- CMP <=> Cytidine. dATP + Cytidine <=> dADP + CMP (R01548). Catalysed by uridine kinase: L1999_14740, udk.
- CMP <=> Cytidine. dGTP + Cytidine <=> dGDP + CMP (R02091). Catalysed by uridine kinase: L1999_14740, udk.
- CMP <=> Cytidine. dCTP + Cytidine <=> dCDP + CMP (R02371). Catalysed by uridine kinase: L1999_14740, udk.
- CMP <=> Cytidine. dUTP + Cytidine <=> dUDP + CMP (R02372). Catalysed by uridine kinase: L1999_14740, udk.
- CDP <=> CMP. ATP + CMP <=> ADP + CDP (R00512, EC 2.7.4.25). Catalysed by CMP/dCMP kinase: cmk (L1999_20670).
- dUDP <=> dUMP. ATP + dUMP <=> ADP + dUDP (R02098, EC 2.7.4.9). Catalysed by dTMP kinase: tmk.
- dUMP <=> dCMP. dCMP + H2O <=> dUMP + Ammonia (R01663, EC 3.5.4.12). Catalysed by dCMP deaminase: L1999_22005.
- L-Lysine <=> (3S)-3,6-Diaminohexanoate (R00461, EC 5.4.3.2). Catalysed by lysine 2,3-aminomutase: ablA (L1999_17875), ablA (L1999_19680).
- Glutaryl-CoA <=> Glutaconyl-1-CoA. Glutaryl-CoA + Acceptor <=> Glutaconyl-1-CoA + Reduced acceptor (R05579, EC 1.3.99.32). Catalysed by glutaryl-CoA dehydrogenase (non-decarboxylating): L1999_09955.
- D-Serine <=> Pyruvate. D-Serine <=> Pyruvate + Ammonia (R00221, EC 4.3.1.18). Catalysed by D-serine dehydratase: L1999_15740.
- L-Serine <=> Dehydroalanine. L-Serine <=> Dehydroalanine + H2O (R00590, EC 4.3.1.17). Catalysed by L-serine dehydratase: sdaAB, sdaAA, L1999_17710.
- L-Serine <=> 5,10-Methylenetetrahydromethanopterin. L-Serine + 5,6,7,8-Tetrahydromethanopterin <=> 5,10-Methylenetetrahydromethanopterin + Glycine + H2O (R09099, EC 2.1.2.1). Catalysed by glycine hydroxymethyltransferase: L1999_17715, L1999_28555.
- D-Glycerate <=> 2-Hydroxy-3-oxopropanoate. D-Glycerate + NAD+ <=> 2-Hydroxy-3-oxopropanoate + NADH + H+ (R01745, EC 1.1.1.60). Catalysed by 2-hydroxy-3-oxopropionate reductase: garR (L1999_02445), L1999_13350, garR (L1999_26395).
- D-Glycerate <=> 2-Hydroxy-3-oxopropanoate. D-Glycerate + NADP+ <=> 2-Hydroxy-3-oxopropanoate + NADPH + H+ (R01747, EC 1.1.1.60). Catalysed by 2-hydroxy-3-oxopropionate reductase: garR, L1999_13350.
- Chitobiose <=> N-Acetyl-D-glucosamine. Chitobiose + H2O <=> 2 N-Acetyl-D-glucosamine (R00022, EC 3.2.1.52). Catalysed by beta-N-acetylhexosaminidase: L1999_07125, nagZ (L1999_13890); hexosaminidase: L1999_27330.
- Uroporphyrinogen I <=> Coproporphyrinogen I. Uroporphyrinogen I <=> Coproporphyrinogen I + 4 CO2 (R04972, EC 4.1.1.37). Catalysed by uroporphyrinogen decarboxylase: hemE.
- Heme <=> Heme O. Heme + H2O + trans,trans-Farnesyl diphosphate <=> Heme O + Diphosphate (R07411, EC 2.5.1.141). Catalysed by heme o synthase: cyoE (L1999_08015), cyoE (L1999_09590).
- Heme O <=> Heme A. Heme O + H2O + 2 Acceptor <=> Heme A + 2 Reduced acceptor (R07412, EC 1.17.99.9). Catalysed by heme a synthase: L1999_08010.
- Hydroxyproline <=> L-1-Pyrroline-3-hydroxy-5-carboxylate. Hydroxyproline + NAD+ <=> L-1-Pyrroline-3-hydroxy-5-carboxylate + NADH + H+ (R03291, EC 1.5.1.2). Catalysed by pyrroline-5-carboxylate reductase: proC.
- Hydroxyproline <=> L-1-Pyrroline-3-hydroxy-5-carboxylate. Hydroxyproline + NADP+ <=> L-1-Pyrroline-3-hydroxy-5-carboxylate + NADPH + H+ (R03293, EC 1.5.1.2). Catalysed by pyrroline-5-carboxylate reductase: proC.
- alpha-D-Ribose 1-phosphate <=> D-Ribose 5-phosphate (R01057, EC 5.4.2.2, 5.4.2.7). Catalysed by phosphoglucomutase: L1999_05595; phosphopentomutase: deoB (L1999_20935).
- UMP <=> UTP. UTP + H2O <=> UMP + Diphosphate (R00662, EC 3.6.1.-). Catalysed by nucleoside triphosphate pyrophosphatase: L1999_22475.
- UMP <=> Uridine. UMP + H2O <=> Uridine + Orthophosphate (R00963, EC 3.1.3.5). Catalysed by 2',3'-cyclic-nucleotide 2'-phosphodiesterase / 3'-nucleotidase / 5'-nucleotidase: L1999_25650.
- UMP <=> Uracil. UMP + Diphosphate <=> Uracil + 5-Phospho-alpha-D-ribose 1-diphosphate (R00966, EC 2.4.2.9). Catalysed by uracil phosphoribosyltransferase: upp (L1999_28550); pyrimidine operon attenuation protein / uracil phosphoribosyltransferase: pyrR (L1999_08350).
- UMP <=> Uridine. UTP + Uridine <=> UDP + UMP (R00967). Catalysed by uridine kinase: L1999_14740, udk.
- UMP <=> Uridine. GTP + Uridine <=> GDP + UMP (R00968, EC 2.7.1.48). Catalysed by uridine kinase: L1999_14740, udk.
- UMP <=> Uridine. ITP + Uridine <=> IDP + UMP (R00970). Catalysed by uridine kinase: L1999_14740, udk.
- UMP <=> Uridine. dGTP + Uridine <=> dGDP + UMP (R01880). Catalysed by uridine kinase: L1999_14740, udk.
- UMP <=> Uridine. dTTP + Uridine <=> dTDP + UMP (R02097). Catalysed by uridine kinase: L1999_14740, udk.
- UMP <=> Uridine. dCTP + Uridine <=> dCDP + UMP (R02327). Catalysed by uridine kinase: L1999_14740, udk.
- UMP <=> Uridine. dUTP + Uridine <=> dUDP + UMP (R02332). Catalysed by uridine kinase: L1999_14740, udk.
- Thiamin diphosphate <=> Thiamin monophosphate. Thiamin diphosphate + H2O <=> Thiamin monophosphate + Orthophosphate (R00615, EC 3.6.1.-). Catalysed by ribosome biogenesis GTPase / thiamine phosphate phosphatase: rsgA.
- Thiamin diphosphate <=> Thiamin triphosphate. Thiamin diphosphate + ADP <=> Thiamin triphosphate + AMP (R11319, EC 2.7.4.3). Catalysed by adenylate kinase: L1999_00785.
- Inositol 1-phosphate <=> myo-Inositol. Inositol 1-phosphate + H2O <=> myo-Inositol + Orthophosphate (R01185, EC 3.1.3.25). Catalysed by myo-inositol-1(or 4)-monophosphatase: L1999_07945.
- myo-Inositol <=> 2,4,6/3,5-Pentahydroxycyclohexanone. myo-Inositol + NAD+ <=> 2,4,6/3,5-Pentahydroxycyclohexanone + NADH + H+ (R01183, EC 1.1.1.18). Catalysed by myo-inositol 2-dehydrogenase / D-chiro-inositol 1-dehydrogenase: L1999_06725, L1999_25485, iolG (L1999_27435).
- 2,4,6/3,5-Pentahydroxycyclohexanone <=> 3D-3,5/4-Trihydroxycyclohexane-1,2-dione. 2,4,6/3,5-Pentahydroxycyclohexanone <=> 3D-3,5/4-Trihydroxycyclohexane-1,2-dione + H2O (R02782, EC 4.2.1.44). Catalysed by inosose dehydratase: iolE (L1999_25495), L1999_25520, iolE (L1999_27430).
- 3D-3,5/4-Trihydroxycyclohexane-1,2-dione <=> 5-Deoxy-D-glucuronate. 3D-3,5/4-Trihydroxycyclohexane-1,2-dione + H2O <=> 5-Deoxy-D-glucuronate (R08603, EC 3.7.1.22). Catalysed by 3D-(3,5/4)-trihydroxycyclohexane-1,2-dione acylhydrolase (decyclizing): iolD (L1999_25570).
- 5-Deoxy-D-glucuronate <=> 2-Deoxy-5-keto-D-gluconic acid (R08503, EC 5.3.1.30). Catalysed by 5-deoxy-glucuronate isomerase: iolB (L1999_25580).
- Links Menaquinol and Menaquinone. 2 Menaquinol + Oxygen + n H+ <=> 2 Menaquinone + 2 H2O + n H+ (R09492, EC 7.1.1.5). Catalysed by cytochrome aa3-600 menaquinol oxidase subunit II: qoxA (L1999_11635); cytochrome aa3-600 menaquinol oxidase subunit I: qoxB (L1999_11630); cytochrome aa3-600 menaquinol oxidase subunit III: qoxC (L1999_11625); cytochrome aa3-600 menaquinol oxidase subunit IV: qoxD (L1999_11620).
- Menaquinone <=> Menaquinol. Menaquinone + H+ + NADH <=> Menaquinol + NAD+ (R02964, EC 1.6.5.2). Catalysed by NAD(P)H dehydrogenase (quinone): L1999_17405.
- 4-Hydroxybenzoate <=> 3,4-Dihydroxybenzoate. 4-Hydroxybenzoate + Oxygen + NADPH + H+ <=> 3,4-Dihydroxybenzoate + NADP+ + H2O (R01298, EC 1.14.13.2). Catalysed by p-hydroxybenzoate 3-monooxygenase: L1999_18040.
- 2-Polyprenyl-6-methoxy-1,4-benzoquinone <=> 2-Polyprenyl-3-methyl-6-methoxy-1,4-benzoquinone. 2-Polyprenyl-6-methoxy-1,4-benzoquinone + S-Adenosyl-L-methionine <=> 2-Polyprenyl-3-methyl-6-methoxy-1,4-benzoquinone + S-Adenosyl-L-homocysteine (R08774). Catalysed by demethylmenaquinone methyltransferase / 2-methoxy-6-polyprenyl-1,4-benzoquinol methylase: L1999_20595.
- Links Ubiquinol and Ubiquinone. 2 Ubiquinol + Oxygen + 4 H+ <=> 2 Ubiquinone + 2 H2O + 4 H+ (R11325, EC 7.1.1.7). Catalysed by cytochrome bd ubiquinol oxidase subunit I: L1999_23620; cytochrome bd ubiquinol oxidase subunit II: L1999_23625.
- Carboxynorspermidine <=> Norspermidine. Carboxynorspermidine <=> Norspermidine + CO2 (R09082, EC 4.1.1.96). Catalysed by carboxynorspermidine decarboxylase: nspC (L1999_29060).
- L-Homocysteine <=> Hydrogen sulfide. L-Homocysteine + H2O <=> Hydrogen sulfide + Ammonia + 2-Oxobutanoate (R01283, EC 4.4.1.2). Catalysed by cystathionine gamma-lyase / homocysteine desulfhydrase: L1999_22110.
- L-Homocysteine <=> L-Methionine. S-Methyl-L-methionine + L-Homocysteine <=> 2 L-Methionine (R11063, EC 2.1.1.10). Catalysed by homocysteine S-methyltransferase: mmuM (L1999_29330).
- meso-2,6-Diaminoheptanedioate <=> UDP-N-acetylmuramoyl-L-alanyl-gamma-D-glutamyl-meso-2,6-diaminopimelate. ATP + UDP-N-acetylmuramoyl-L-alanyl-D-glutamate + meso-2,6-Diaminoheptanedioate <=> ADP + Orthophosphate + UDP-N-acetylmuramoyl-L-alanyl-gamma-D-glutamyl-meso-2,6-diaminopimelate (R02788, EC 6.3.2.13). Catalysed by UDP-N-acetylmuramoyl-L-alanyl-D-glutamate--2,6-diaminopimelate ligase: L1999_08215.
- UDP-N-acetylmuramoyl-L-alanyl-gamma-D-glutamyl-meso-2,6-diaminopimelate <=> UDP-N-acetylmuramoyl-L-alanyl-D-glutamyl-6-carboxy-L-lysyl-D-alanyl-D-alanine. ATP + UDP-N-acetylmuramoyl-L-alanyl-gamma-D-glutamyl-meso-2,6-diaminopimelate + D-Alanyl-D-alanine <=> ADP + Orthophosphate + UDP-N-acetylmuramoyl-L-alanyl-D-glutamyl-6-carboxy-L-lysyl-D-alanyl-D-alanine (R04617, EC 6.3.2.10). Catalysed by UDP-N-acetylmuramoyl-tripeptide--D-alanyl-D-alanine ligase: L1999_01215, L1999_12975.
- UDP-N-acetylmuramoyl-L-alanyl-D-glutamyl-6-carboxy-L-lysyl-D-alanyl-D-alanine <=> Undecaprenyl-diphospho-N-acetylmuramoyl-L-alanyl-D-glutamyl-meso-2,6-diaminopimeloyl-D-alanyl-D-alanine. UDP-N-acetylmuramoyl-L-alanyl-D-glutamyl-6-carboxy-L-lysyl-D-alanyl-D-alanine + di-trans,poly-cis-Undecaprenyl phosphate <=> UMP + Undecaprenyl-diphospho-N-acetylmuramoyl-L-alanyl-D-glutamyl-meso-2,6-diaminopimeloyl-D-alanyl-D-alanine (R05630, EC 2.7.8.13). Catalysed by phospho-N-acetylmuramoyl-pentapeptide-transferase: mraY (L1999_08225).
- Undecaprenyl-diphospho-N-acetylmuramoyl-L-alanyl-D-glutamyl-meso-2,6-diaminopimeloyl-D-alanyl-D-alanine <=> Undecaprenyl-diphospho-N-acetylmuramoyl-(N-acetylglucosamine)-L-alanyl-D-glutamyl-meso-2,6-diaminopimeloyl-D-alanyl-D-alanine. Undecaprenyl-diphospho-N-acetylmuramoyl-L-alanyl-D-glutamyl-meso-2,6-diaminopimeloyl-D-alanyl-D-alanine + UDP-N-acetyl-alpha-D-glucosamine <=> Undecaprenyl-diphospho-N-acetylmuramoyl-(N-acetylglucosamine)-L-alanyl-D-glutamyl-meso-2,6-diaminopimeloyl-D-alanyl-D-alanine + UDP (R05032, EC 2.4.1.227). Catalysed by UDP-N-acetylglucosamine--N-acetylmuramyl-(pentapeptide) pyrophosphoryl-undecaprenol N-acetylglucosamine transferase: murG (L1999_08240).
- Sucrose <=> D-Glucose + D-Fructose. Sucrose + H2O <=> D-Fructose + D-Glucose (R00801, EC 3.2.1.10, 3.2.1.20, 3.2.1.26). Catalysed by oligo-1,6-glucosidase: L1999_13345; alpha-glucosidase: L1999_04130; beta-fructofuranosidase: L1999_03185.
- D-Glucose <=> Sucrose. D-Glucose + Levan <=> Sucrose + Levan (R05140, EC 2.4.1.10). Catalysed by levansucrase: L1999_14380.
- alpha,alpha'-Trehalose 6-phosphate <=> D-Glucose. H2O + alpha,alpha'-Trehalose 6-phosphate <=> D-Glucose + D-Glucose 6-phosphate (R00837, EC 3.2.1.93). Catalysed by trehalose-6-phosphate hydrolase: treC (L1999_15800).
- Cellobiose <=> D-Glucose. Cellobiose + H2O <=> 2 D-Glucose (R00306, EC 3.2.1.21). Catalysed by beta-glucosidase: L1999_01770, L1999_02675, L1999_02680, L1999_03385, L1999_03420, L1999_03455, L1999_07150, L1999_07265, L1999_07335, L1999_09485, L1999_09610, bglX, L1999_16690, L1999_17085, L1999_17250, L1999_17330, L1999_27270; beta-glucosidase: L1999_07045, L1999_07095, L1999_17130.
- Cellulose <=> Cellodextrin. Cellulose + H2O <=> Cellulose + Cellodextrin (R11307, EC 3.2.1.4). Catalysed by endoglucanase: L1999_24275, L1999_24620.
- Cellodextrin <=> Cellobiose. Cellodextrin + (n-2) H2O <=> (n-2) D-Glucose + Cellobiose (R02887, EC 3.2.1.21). Catalysed by beta-glucosidase: L1999_01770, L1999_02675, L1999_02680, L1999_03385, L1999_03420, L1999_03455, L1999_07150, L1999_07265, L1999_07335, L1999_09485, L1999_09610, bglX, L1999_16690, L1999_17085, L1999_17250, L1999_17330, L1999_27270; beta-glucosidase: L1999_07045, L1999_07095, L1999_17130.
- Cellodextrin <=> Cellobiose (R11308, EC 3.2.1.4). Catalysed by endoglucanase: L1999_24275, L1999_24620.
- beta-D-Glucoside <=> D-Glucose. beta-D-Glucoside + H2O <=> D-Glucose + ROH (R03527, EC 3.2.1.21). Catalysed by beta-glucosidase: L1999_01770, L1999_02675, L1999_02680, L1999_03385, L1999_03420, L1999_03455, L1999_07150, L1999_07265, L1999_07335, L1999_09485, L1999_09610, bglX, L1999_16690, L1999_17085, L1999_17250, L1999_17330, L1999_27270; beta-glucosidase: L1999_07045, L1999_07095, L1999_17130.
- D-Glucuronolactone <=> D-Glucarate. D-Glucuronolactone + NAD+ + 2 H2O <=> D-Glucarate + NADH + H+ (R02957, EC 1.2.1.3). Catalysed by aldehyde dehydrogenase (NAD+): L1999_11870, L1999_13225, L1999_16210.
- D-Glucarate <=> 5-Dehydro-4-deoxy-D-glucarate. D-Glucarate <=> 5-Dehydro-4-deoxy-D-glucarate + H2O (R02752, EC 4.2.1.40). Catalysed by glucarate dehydratase: gudD (L1999_26390).
- 2,5-Dioxopentanoate <=> 2-Oxoglutarate. 2,5-Dioxopentanoate + NAD+ + H2O <=> 2-Oxoglutarate + NADH + H+ (R11768, EC 1.2.1.-). Catalysed by alpha-ketoglutaric semialdehyde dehydrogenase: L1999_17890, L1999_24195.
- D-Glucarate <=> 2-Dehydro-3-deoxy-D-glucarate. D-Glucarate <=> 2-Dehydro-3-deoxy-D-glucarate + H2O (R08056, EC 4.2.1.40). Catalysed by glucarate dehydratase: gudD.
- L-Xylulose <=> L-Xylulose 1-phosphate. ATP + L-Xylulose <=> ADP + L-Xylulose 1-phosphate (R01902, EC 2.7.1.5). Catalysed by rhamnulokinase: rhaB (L1999_07030).
- L-Xylulose 1-phosphate <=> Glycolaldehyde. L-Xylulose 1-phosphate <=> Glycerone phosphate + Glycolaldehyde (R01785, EC 4.1.2.19). Catalysed by rhamnulose-1-phosphate aldolase: rhaD (L1999_07375).
- L-Arabinose <=> L-Ribulose (R01761, EC 5.3.1.4). Catalysed by L-arabinose isomerase: araA (L1999_24120).
- O-Succinyl-L-homoserine <=> 2-Oxobutanoate. O-Succinyl-L-homoserine + H2O <=> 2-Oxobutanoate + Succinate + Ammonia (R00999, EC 2.5.1.48). Catalysed by cystathionine gamma-synthase: L1999_24735.
- O-Succinyl-L-homoserine <=> L-Homocysteine. O-Succinyl-L-homoserine + Hydrogen sulfide <=> L-Homocysteine + Succinate (R01288, EC 2.5.1.48). Catalysed by cystathionine gamma-synthase: L1999_24735.
- Indole-3-acetaldehyde <=> Indole-3-acetate. Indole-3-acetaldehyde + NAD+ + H2O <=> Indole-3-acetate + NADH + H+ (R02678, EC 1.2.1.3). Catalysed by aldehyde dehydrogenase (NAD+): L1999_11870, L1999_13225, L1999_16210.
- (Indol-3-yl)acetamide <=> Indole-3-acetate. (Indol-3-yl)acetamide + H2O <=> Indole-3-acetate + Ammonia (R03096, EC 3.5.1.4). Catalysed by amidase: L1999_04545.
- 3-Hydroxyanthranilate <=> Cinnavalininate. 2 3-Hydroxyanthranilate + 4 Oxygen <=> Cinnavalininate + 2 Superoxide + 2 Hydrogen peroxide + 2 H+ (R02670, EC 1.11.1.6). Catalysed by catalase: L1999_09135, katA (L1999_11655).
- Nicotinate D-ribonucleotide <=> Nicotinate. Nicotinate D-ribonucleotide + Diphosphate + ADP + Orthophosphate <=> Nicotinate + 5-Phospho-alpha-D-ribose 1-diphosphate + ATP + H2O + H+ (R01724, EC 6.3.4.21). Catalysed by nicotinate phosphoribosyltransferase: L1999_02405.
- Nicotinate D-ribonucleotide <=> Nicotinate D-ribonucleoside. Nicotinate D-ribonucleotide + H2O <=> Nicotinate D-ribonucleoside + Orthophosphate (R03346, EC 3.1.3.5). Catalysed by 2',3'-cyclic-nucleotide 2'-phosphodiesterase / 3'-nucleotidase / 5'-nucleotidase: L1999_25650.
- Nicotinate D-ribonucleoside <=> Nicotinate. Nicotinate D-ribonucleoside + Orthophosphate <=> Nicotinate + alpha-D-Ribose 1-phosphate + H+ (R02295, EC 2.4.2.1). Catalysed by purine-nucleoside phosphorylase: L1999_20930; purine-nucleoside phosphorylase: deoD.
- NAD+ <=> NADP+. ATP + NAD+ <=> ADP + NADP+ (R00104, EC 2.7.1.23). Catalysed by NAD+ kinase: L1999_06420, L1999_23190.
- NAD+ <=> Nicotinamide. NAD+ + Histone N6-acetyl-L-lysine + H2O <=> Nicotinamide + Histone-L-lysine + O-Acetyl-ADP-ribose + H+ (R10633, EC 2.3.1.286). Catalysed by NAD-dependent protein deacetylase/lipoamidase: L1999_16465.
- NAD+ <=> Nicotinamide. NAD+ + Protein N6-acetyl-L-lysine + H2O <=> Nicotinamide + Protein lysine + O-Acetyl-ADP-ribose + H+ (R10634, EC 2.3.1.286). Catalysed by NAD-dependent protein deacetylase/lipoamidase: L1999_16465.
- dGDP <=> dGTP. dGTP + Pyruvate <=> dGDP + Phosphoenolpyruvate (R01858, EC 2.7.1.40). Catalysed by pyruvate kinase: L1999_15745, pyk.
- dGDP <=> dGMP. ATP + dGMP <=> ADP + dGDP (R02090, EC 2.7.4.8). Catalysed by guanylate kinase: L1999_03030, gmk.
- dCDP <=> dCMP. ATP + dCMP <=> ADP + dCDP (R01665, EC 2.7.4.25). Catalysed by CMP/dCMP kinase: cmk.
- 4-Methyl-2-oxopentanoate <=> L-Leucine. L-Leucine + H2O + NAD+ <=> 4-Methyl-2-oxopentanoate + Ammonia + NADH + H+ (R01088, EC 1.4.1.9). Catalysed by leucine dehydrogenase: bcd.
- Links Enzyme N6-(lipoyl)lysine + 4-Methyl-2-oxopentanoate and [Dihydrolipoyllysine-residue (2-methylpropanoyl)transferase] S-(3-methylbutanoyl)dihydrolipoyllysine. 4-Methyl-2-oxopentanoate + Enzyme N6-(lipoyl)lysine <=> [Dihydrolipoyllysine-residue (2-methylpropanoyl)transferase] S-(3-methylbutanoyl)dihydrolipoyllysine + CO2 (R01702, EC 1.2.4.4). Catalysed by 2-oxoisovalerate dehydrogenase E1 component subunit alpha: L1999_21145; 2-oxoisovalerate dehydrogenase E1 component subunit beta: L1999_21140.
- L-Alanine <=> Pyruvate. L-Alanine + NAD+ + H2O <=> Pyruvate + Ammonia + NADH + H+ (R00396, EC 1.4.1.1). Catalysed by alanine dehydrogenase: ald (L1999_05615), ald (L1999_10505).
- L-Alanine <=> D-Alanine (R00401, EC 5.1.1.1). Catalysed by alanine racemase: alr (L1999_01290).
- 2,3-Dihydroxytoluene <=> 2-Hydroxy-6-keto-2,4-heptadienoate. 2,3-Dihydroxytoluene + Oxygen <=> 2-Hydroxy-6-keto-2,4-heptadienoate (R04089, EC 1.13.11.2). Catalysed by catechol 2,3-dioxygenase: L1999_05695; catechol 2,3-dioxygenase: L1999_02780.
- Formate <=> CO2. Formate + NAD+ <=> H+ + CO2 + NADH (R00519, EC 1.17.1.9). Catalysed by formate dehydrogenase major subunit: fdhF (L1999_12875), fdhF (L1999_14750), fdnG (L1999_28845); formate dehydrogenase iron-sulfur subunit: L1999_28840; formate dehydrogenase subunit gamma: L1999_28835.
- 4-Guanidinobutanamide <=> 4-Guanidinobutanoate. 4-Guanidinobutanamide + H2O <=> 4-Guanidinobutanoate + Ammonia (R03180, EC 3.5.1.4). Catalysed by amidase: L1999_04545.
- Indole <=> L-Tryptophan. L-Serine + Indole <=> L-Tryptophan + H2O (R00674, EC 4.2.1.20). Catalysed by tryptophan synthase alpha chain: trpA; tryptophan synthase beta chain: trpB.
- Pyridoxamine phosphate <=> Pyridoxamine. ATP + Pyridoxamine <=> ADP + Pyridoxamine phosphate (R02493, EC 2.7.1.35). Catalysed by pyridoxine kinase: pdxK.
- D-Gluconic acid <=> 6-Phospho-D-gluconate. ATP + D-Gluconic acid <=> ADP + 6-Phospho-D-gluconate (R01737, EC 2.7.1.12). Catalysed by gluconokinase: gntK (L1999_04405), L1999_05490.
- 2-Dehydro-3-deoxy-D-gluconate <=> (4S)-4,6-Dihydroxy-2,5-dioxohexanoate. 2-Dehydro-3-deoxy-D-gluconate + NAD+ <=> (4S)-4,6-Dihydroxy-2,5-dioxohexanoate + NADH + H+ (R01542, EC 1.1.1.127). Catalysed by 2-dehydro-3-deoxy-D-gluconate 5-dehydrogenase: kduD (L1999_06560), kduD (L1999_24045).
- O-Phospho-L-serine <=> L-Cysteine. O-Phospho-L-serine + Hydrogen sulfide <=> L-Cysteine + Orthophosphate (R07274, EC 2.5.1.47). Catalysed by cysteine synthase: cysK.
- Thiamine <=> 5-(2-Hydroxyethyl)-4-methylthiazole + 4-Amino-5-hydroxymethyl-2-methylpyrimidine. Thiamine + H2O <=> 4-Amino-5-hydroxymethyl-2-methylpyrimidine + 5-(2-Hydroxyethyl)-4-methylthiazole + H+ (R02133, EC 3.5.99.2). Catalysed by thiaminase (transcriptional activator TenA): tenA (L1999_12030).
- N-Formyl-4-amino-5-aminomethyl-2-methylpyrimidine <=> 4-Amino-5-aminomethyl-2-methylpyrimidine. N-Formyl-4-amino-5-aminomethyl-2-methylpyrimidine + H2O <=> 4-Amino-5-aminomethyl-2-methylpyrimidine + Formate (R11313, EC 3.5.1.-). Catalysed by formylaminopyrimidine deformylase: L1999_12025.
